Naphthalene degradation in Lactobacillus johnsonii ATCC 33200
Subsystem of Lactobacillus johnsonii ATCC 33200 (Tjmoutinho/Lactobacillus), a genome-scale metabolic model of Lactobacillus johnsonii ATCC 33200. It holds 7 reactions and 2 genes.
The model file names no subsystems; reactions are grouped by the subsystem or pathway that their identifiers have in BiGG, VMH, KEGG or MetaCyc, so a group may be only a fragment of its pathway.

- H2O + NAD + 3-Methylsalicylaldehyde <=> NADH + 2 H+ + 3-Methylsalicylate in the cytosol. rxn04723 (EC 1.2.1.-), encoded by 525330_._3_._peg_._837.
- NAD + (2-Naphthyl)methanol <=> NADH + H+ + 2-Naphthaldehyde in the cytosol. (2-naphthyl)methanol:NAD+ oxidoreductase (EC 1.1.1.1), encoded by 525330_._3_._peg_._2.
- H2O + NAD + 2-Naphthaldehyde <=> NADH + 2 H+ + 2-Naphthoic acid in the cytosol. rxn04737 (EC 1.2.1.-), encoded by 525330_._3_._peg_._837.
- H2O + NAD + Salicylaldehyde <=> NADH + 2 H+ + SALC in the cytosol. salicylaldehyde:NAD+ oxidoreductase (EC 1.2.1.-, 1.2.1.65), encoded by 525330_._3_._peg_._837.
- NAD + 1-Naphthalenemethanol <=> NADH + H+ + 1-Naphthaldehyde in the cytosol. 1-hydroxymethylnaphthalene:NAD+ oxidoreductase (EC 1.1.1.1), encoded by 525330_._3_._peg_._2.
- H2O + NAD + 1-Naphthaldehyde <=> NADH + 2 H+ + 1-Naphthoic acid in the cytosol. rxn04727 (EC 1.2.1.-), encoded by 525330_._3_._peg_._837.
- H2O + NAD + 4-Hydroxymethylsalicylaldehyde <=> NADH + 2 H+ + 4-Hydroxymethylsalicylate in the cytosol. rxn04744 (EC 1.2.1.-), encoded by 525330_._3_._peg_._837.

Genes: 525330_._3_._peg_._837, 525330_._3_._peg_._2